palmitoleate biosynthesis II (plants and bacteria) in an organism or community that the file does not name
Subsystem of Merdicola_sp001915925_corn_gapFilled_adapted (ParkinsonLab/Chicken_microbiome), a genome-scale metabolic model of an organism or community that the file does not name. It holds 6 reactions and 1 gene.

1. Dodecanoyl-[acyl-carrier-protein] hydrolase (rxn06556_c0), EC 3.1.2.21
   H2O + Dodecanoyl-ACP => H+ + ACP + ddca  (cytosol)
   Genes: k141_812_1557_3485

2. fatty-acyl-ACP hydrolase (rxn08433_c0), EC 3.1.2.14
   H2O + Decanoyl-ACP => H+ + ACP + Decanoate  (cytosol)

3. fatty-acyl-ACP hydrolase (rxn08434_c0), EC 3.1.2.14
   H2O + Myristoyl-ACP => H+ + ACP + Myristic acid  (cytosol)

4. fatty-acyl-ACP hydrolase (rxn08438_c0), EC 3.1.2.14
   H2O + Octanoyl-ACP => H+ + ACP + octanoate  (cytosol)

5. fatty-acyl-ACP hydrolase (rxn09456_c0), EC 3.1.2.14
   H2O + Octadecanoyl-ACP => H+ + ACP + ocdca  (cytosol)

6. RXN-9548 (rxn34724_c0), EC 3.1.2.14
   H2O + Stearoyl-[acyl-carrier protein] => H+ + ACP + ocdca  (cytosol)